AGORA2 Enterococcus faecalis B2802: genome-scale metabolic model of Enterococcus faecalis B2802 (version 2.01)
AGORA2 reconstructs the metabolism of human-associated microbes: drafts from KBase/ModelSEED refined with the DEMETER pipeline (Heinken et al. 2023, PMID 36658342).

The model has 1233 reactions, 1065 metabolites and 786 genes. Metabolites by compartment: cytosol 900, extracellular space 165.

Subsystems (reactions, genes):
- Exchange/demand reaction: 180, 127
- Transport, extracellular: 174, 182
- Glycerophospholipid metabolism: 155, 21
- Fatty acid synthesis: 109, 6
- Nucleotide interconversion: 71, 36
- Cell wall biosynthesis: 64, 29
- Glycolysis/gluconeogenesis: 30, 36
- Ubiquinone and other terpenoid-quinone biosynthesis: 24, 11
- Folate metabolism: 22, 15
- Pyrimidine synthesis: 22, 15
- Pentose phosphate pathway: 20, 16
- Peptide metabolism: 18, 2
- Pyruvate metabolism: 17, 23
- Pyrimidine catabolism: 16, 12
- Valine, leucine, and isoleucine metabolism: 14, 7
- Arginine and proline metabolism: 14, 19
- Purine catabolism: 12, 12
- Aminosugar metabolism: 12, 16
- Terpenoid backbone biosynthesis: 12, 6
- Vitamin B12 metabolism: 11, 1
- CoA synthesis: 11, 12
- Purine synthesis: 11, 12
- Methionine and cysteine metabolism: 11, 16
- Reactions with no subsystem: 11, 10
- Phenylalanine metabolism: 11, 14
- Fructose and mannose metabolism: 11, 9
- NAD metabolism: 11, 9
- Glycine, serine, alanine, and threonine metabolism: 10, 8
- Starch and sucrose metabolism: 10, 12
- Thiamine metabolism: 9, 10
- Galactose metabolism: 8, 13
- Lysine metabolism: 7, 6
- Pentose and glucuronate interconversions: 7, 9
- Heme synthesis: 7, 2
- Alanine and aspartate metabolism: 6, 7
- Glutamate metabolism: 6, 6
- Drug metabolism: 6, 7
- Vitamin B2 metabolism: 6, 7
- Tyrosine metabolism: 5, 6
- Squalene and cholesterol synthesis: 5, 5
- Propanoate metabolism: 4, 4
- Nucleotide salvage pathway: 4, 4
- Glutathione metabolism: 4, 4
- Citric acid cycle: 4, 6
- Cholesterol metabolism: 4, 5
- Urea cycle: 4, 1
- Fatty acid oxidation: 3, 5
- Butanoate metabolism: 3, 2
- Plant polysaccharide degradation: 3, 0
- Inositol phosphate metabolism: 3, 1
- Glyoxylate and dicarboxylate metabolism: 3, 2
- ROS detoxification: 3, 3
- Benzoate degradation: 2, 2
- Vitamin B6 metabolism: 2, 1
- Nucleotide sugar metabolism: 2, 3
- tRNA Charging: 2, 1
- Selenoamino acid metabolism: 2, 2
- Unassigned: 2, 5
- Aminobenzoate degradation: 1, 1
- Ascorbate and aldarate metabolism: 1, 1
- Beta-alanine metabolism: 1, 1
- Biotin metabolism: 1, 3
- Heparan sulfate degradation: 1, 3
- Tetrahydrobiopterin metabolism: 1, 1
- Miscellaneous: 1, 0
- Biosynthesis of siderophore group nonribosomal peptides: 1, 1
- Oxidative phosphorylation: 1, 1
- Lipoate metabolism: 1, 2
- Lipopolysaccharide biosynthesis: 1, 1
- Others: 1, 1
- Sulfur metabolism: 1, 2